A KEGG organism pathway
Organism: Magnetospirillum sp. ME-1 (Prokaryotes > Bacteria > Alphaproteobacteria > Magnetospirillum)
Projected from a reference pathway through KEGG orthologs, so not all of it need apply to this organism.

Reactions
* L-Formylkynurenine => L-Kynurenine. L-Formylkynurenine + H2O <=> Formate + L-Kynurenine (R01959, EC 3.5.1.9). Catalysed by arylformamidase: WV31_13080.
* 5-Hydroxy-L-tryptophan => Serotonin. 5-Hydroxy-L-tryptophan <=> Serotonin + CO2 (R02701, EC 4.1.1.28). Catalysed by aromatic-L-amino-acid/L-tryptophan decarboxylase: WV31_09565, ubiquinol.
* L-Tryptophan => Tryptamine. L-Tryptophan <=> Tryptamine + CO2 (R00685, EC 4.1.1.105, 4.1.1.28). Catalysed by aromatic-L-amino-acid/L-tryptophan decarboxylase: WV31_09565, ubiquinol.
* Indole-3-acetaldehyde => Indole-3-acetate. Indole-3-acetaldehyde + NAD+ + H2O <=> Indole-3-acetate + NADH + H+ (R02678, EC 1.2.1.3). Catalysed by aldehyde dehydrogenase (NAD+): WV31_06295.
* (Indol-3-yl)acetamide => Indole-3-acetate. (Indol-3-yl)acetamide + H2O <=> Indole-3-acetate + Ammonia (R03096, EC 3.5.1.4). Catalysed by amidase: WV31_20700.
* Formylanthranilate => Anthranilate. Formylanthranilate + H2O <=> Formate + Anthranilate (R00988, EC 3.5.1.9). Catalysed by arylformamidase: WV31_13080.
* 2-Oxoadipate => Glutaryl-CoA. 2-Oxoadipate + CoA + NAD+ <=> Glutaryl-CoA + CO2 + NADH + H+ (R01933, EC 1.2.1.-). Catalysed by dihydrolipoyl dehydrogenase: WV31_06625, WV31_15045; 2-oxoglutarate dehydrogenase E2 component (dihydrolipoamide succinyltransferase): WV31_15050.
* Glutaryl-CoA => Crotonoyl-CoA. Glutaryl-CoA + Electron-transferring flavoprotein <=> Crotonoyl-CoA + Reduced electron-transferring flavoprotein + CO2 (R02488, EC 1.3.8.6). Catalysed by glutaryl-CoA dehydrogenase: WV31_05125.
* Crotonoyl-CoA => (S)-3-Hydroxybutanoyl-CoA. (S)-3-Hydroxybutanoyl-CoA <=> Crotonoyl-CoA + H2O (R03026, EC 4.2.1.17). Catalysed by enoyl-CoA hydratase: WV31_02905, WV31_06275.
* Acetoacetyl-CoA => Acetyl-CoA. 2 Acetyl-CoA <=> CoA + Acetoacetyl-CoA (R00238, EC 2.3.1.9). Catalysed by acetyl-CoA C-acetyltransferase: WV31_01210, WV31_16405.
* 5-Hydroxy-N-formylkynurenine => 5-Hydroxykynurenine. 5-Hydroxy-N-formylkynurenine + H2O <=> 5-Hydroxykynurenine + Formate (R04911, EC 3.5.1.9). Catalysed by arylformamidase: WV31_13080.
* 5-Hydroxykynurenine => 5-Hydroxykynurenamine. 5-Hydroxykynurenamine + CO2 <=> 5-Hydroxykynurenine (R04909, EC 4.1.1.28). Catalysed by aromatic-L-amino-acid/L-tryptophan decarboxylase: WV31_09565, ubiquinol.
* 5-Hydroxyindoleacetaldehyde => 5-Hydroxyindoleacetate. 5-Hydroxyindoleacetaldehyde + NAD+ + H2O <=> 5-Hydroxyindoleacetate + H+ + NADH (R04903, EC 1.2.1.3). Catalysed by aldehyde dehydrogenase (NAD+): WV31_06295.

This pathway is Tryptophan metabolism - Magnetospirillum sp. ME-1.
KEGG pathway magn00380
Class: Metabolism > Amino acid metabolism
